Gut microbiome atlas model msp_0193: Valine, leucine and isoleucine degradation
Organism: [Clostridium] scindens 1 (metagenomic species pangenome msp_0193)
5 reactions.
The model file names no subsystems; reactions are grouped by the subsystem or pathway that their identifiers have in BiGG, VMH, KEGG or MetaCyc, so a group may be only a fragment of its pathway.

reaction | equation | compartment | EC | gene rule | PMID
L-Leucine:2-oxoglutarate aminotransferase | 2-Oxoglutarate + L-Leucine <=> L-Glutamate + 4MOP | cytosol | 2.6.1.42, 2.6.1.6, 2.6.1.67 | - | -
L-Valine:2-oxoglutarate aminotransferase | 2-Oxoglutarate + L-Valine <=> L-Glutamate + 3-Methyl-2-oxobutanoate | cytosol | 2.6.1.42, 2.6.1.6 | - | -
L-Isoleucine:2-oxoglutarate aminotransferase | 2-Oxoglutarate + L-Isoleucine <=> L-Glutamate + 3MOP | cytosol | 2.6.1.42 | - | -
Propanoyl-CoA:carbon-dioxide ligase (ADP-forming) | ATP + Propionyl-CoA + H2CO3 => ADP + Phosphate + H+ + D-methylmalonyl-CoA | cytosol | 6.4.1.3 | - | -
(S)-Methylmalonate semialdehyde:NAD+ oxidoreductase | H2O + NAD + 3-Oxo-2-methylpropanoate => NADH + 2 H+ + Methylmalonate | cytosol | 1.2.1.3 | - | -